Alanine, aspartate and glutamate metabolism - Mycolicibacterium sp. ELW1
KEGG pathway myce00250
Organism: Mycolicibacterium sp. ELW1
Projected from a reference pathway through KEGG orthologs, so not all of it need apply to this organism.
Only part of this genome's gene assignments is listed here.
Class: Metabolism > Amino acid metabolism

Reactions
* 4-Aminobutanoate <=> Succinate semialdehyde. 4-Aminobutanoate + 2-Oxoglutarate <=> Succinate semialdehyde + L-Glutamate (R01648, EC 2.6.1.19). Catalysed by 4-aminobutyrate aminotransferase / (S)-3-amino-2-methylpropionate transaminase / 5-aminovalerate transaminase: gabT (ACRDU6_20715).
* L-Glutamate <=> Ammonia + 2-Oxoglutarate. L-Glutamate + NADP+ + H2O <=> 2-Oxoglutarate + Ammonia + NADPH + H+ (R00248, EC 1.4.1.13). Catalysed by glutamate synthase (NADPH) large chain: gltB (ACRDU6_02395), gltB (ACRDU6_15730).
* L-Glutamine + 2-Oxoglutarate => L-Glutamate. 2 L-Glutamate + NADP+ <=> L-Glutamine + 2-Oxoglutarate + NADPH + H+ (R00114, EC 1.4.1.13). Catalysed by glutamate synthase (NADPH) large chain: gltB.
* L-Glutamine => Ammonia + L-Glutamate. L-Glutamine + H2O <=> L-Glutamate + Ammonia (R00256, EC 6.3.5.5). Catalysed by carbamoyl-phosphate synthase small subunit: carA (ACRDU6_20155).
* L-Glutamine => Carbamoyl phosphate. 2 ATP + L-Glutamine + HCO3- + H2O <=> 2 ADP + Orthophosphate + L-Glutamate + Carbamoyl phosphate (R00575, EC 6.3.5.5). Catalysed by carbamoyl-phosphate synthase small subunit: carA.
* L-Glutamine => 5-Phosphoribosylamine. 5-Phosphoribosylamine + Diphosphate + L-Glutamate <=> L-Glutamine + 5-Phospho-alpha-D-ribose 1-diphosphate + H2O (R01072, EC 2.4.2.14). Catalysed by amidophosphoribosyltransferase: purF (ACRDU6_28610).
